iKS1317 (SysBioChalmers/Sco-GEM), a genome-scale metabolic model of Streptomyces coelicolor A3(2): subsystems with one or two reactions
The model file names no subsystems; reactions are grouped by the subsystem or pathway that their identifiers have in BiGG, VMH, KEGG or MetaCyc, so a group may be only a fragment of its pathway.

- CoA + 3-Oxoadipyl-CoA => Acetyl-CoA + Succinyl-CoA in the cytoplasm. 3-oxoadipyl-CoA thiolase (EC 2.3.1.16), encoded by 2SCG61.06c [SCO1324] or SC1C3.15c [SCO6027] or SCO6701 or pcaF [SCO6967].
- 4-Carboxymuconolactone + H+ => 5-Oxo-4,5-dihydrofuran-2-acetate + CO2 in the cytoplasm. 4-carboxymuconolactone decarboxylase (EC 4.1.1.44), encoded by SC3A7.07 [SCO6339] or SCO6697 or SCH18.08 [SCO3871].
Subsystem: Benzoate degradation

- 3-(4-Hydroxyphenyl)pyruvate + 4-(1-D-Ribitylamino)-5-aminouracil + 2 S-Adenosyl-L-methionine + H2O <=> 2 5'-Deoxyadenosine + 7,8-Didemethyl-8-hydroxy-5-deazariboflavin + 2 H+ + 2 L-Methionine + Ammonium + Oxalate in the cytoplasm. 4-hydroxyphenylpyruvate:5-amino-6-(D-ribitylamino)uracil 4-hydroxybenzyltransferase (EC 2.5.1.77), encoded by fbiC [SCO4429].
- Formate + NAD+ => CO2 + NADH in the cytoplasm. formate dehydrogenase (EC 1.17.1.9), encoded by SC4B5.11c [SCO6561].
Subsystem: Methane metabolism

- Acetoacetate + ATP + CoA => Acetoacetyl-CoA + AMP + Diphosphate in the cytoplasm. Acetoacetyl-CoA:acetate CoA-transferase (EC 6.2.1.16), encoded by SCO1393.
- Farnesyl diphosphate + Isopentenyl diphosphate => Geranylgeranyl diphosphate + Diphosphate in the cytoplasm. farnesyltranstransferase (EC 2.5.1.29), encoded by SCO0185 or SCF73.12c [SCO0565] or SCO0568 or SCO5250 or SC6A5.12 [SCO6763].
Subsystem: Cholesterol metabolism

- 4-Aminobutanoate + Pyruvate => L-Alanine + Succinic semialdehyde in the cytoplasm. 4-aminobutyrate aminotransferase (EC 2.6.1.19), encoded by gabT [SCO5676] or SCO7034.
- 2-Oxoglutarate + H+ + NADPH + Ammonium => L-Glutamate + H2O + NADP+ in the cytoplasm. glutamate dehydrogenase (NADP, irreversible) (EC 1.4.1.4, 1.4.1.13), encoded by SCO4683 or SC3C9.12 [SCO1977] or gltD [SCO2025] or SCO2026.
Subsystem: Alanine, aspartate and glutamate metabolism

- trans-Aconitate <=> cis-Aconitate in the cytoplasm. aconitate isomerase (spontaneous) (EC 5.3.3.7), spontaneous (no gene).
- trans-Aconitate + S-Adenosyl-L-methionine => E-3-carboxy-2-pentenedioate 6-methyl ester + S-Adenosyl-L-homocysteine in the cytoplasm. Trans-aconitate methyltransferase (EC 2.1.1.144), encoded by SCE66.11c [SCO3132].
Subsystem: Alternate Carbon

- 5-amino-1-(5-phospho-D-ribosyl)imidazole + 2 H+ => 4-Amino-5-hydroxymethyl-2-methylpyrimidine + Glycolaldehyde + Phosphate in the cytoplasm. 4-amino-5-hydroxymethyl-2-methylpyrimidine synthetase, encoded by SCO3928.
Subsystem: Thiamine metabolism

- 5-amino-1-(5-phospho-D-ribosyl)imidazole + CO2 <=> 5-amino-1-(5-phospho-D-ribosyl)imidazole-4-carboxylate + H+ in the cytoplasm. phosphoribosylaminoimidazole carboxylase (EC 4.1.1.21), encoded by SCO3059 and SCO3060.
Subsystem: IMP Biosynthesis

- D-Alanine + ATP + D-Lactate => ADP + D-Alanyl-D-lactate + H+ + Phosphate in the cytoplasm. D-alanine-D-lactate ligase (EC 6.1.2.1), encoded by vanB [SCO3595].
Subsystem: vancomycin resistance I

- L-Arginine [extracellular] + Ornithine [cytoplasm] <=> L-Arginine [cytoplasm] + Ornithine [extracellular]. arginine/ornithine antiporter, no gene assigned.
Subsystem: ARG transport

- arsenate + 2 mycothiol (reduced) => arsenite + H2O + Mycothione in the cytoplasm. arsenate reductase (EC 1.20.4.1), encoded by SCO2206 or arsC [SCO6835].
- Hydrogen sulfide + 2 O2 => 2 H+ + Sulfate in the cytoplasm. Hydrogen sulfide oxidation, spontaneous (no gene).
Subsystem: Inorganic Ion Transport and Metabolism

- chorismate + Ammonium => Anthranilate + H2O + H+ + Pyruvate in the cytoplasm. chorismate pyruvate-lyase (amino-accepting; anthranilate-forming) (EC 4.1.3.27), encoded by SCO3213 and (SCO3214 or SCO2043).
Subsystem: Phenylalanine, tyrosine and tryptophan biosynthesis

- ATP + H2O => ADP + H+ + Phosphate in the cytoplasm. ATP maintenance requirement (EC 3.6.1.15, 3.6.1.3, 3.6.1.5), no gene assigned.
- ATP + H2O => ADP + H+ + Phosphate in the cytoplasm. nucleoside-triphosphatase (ATP) (EC 3.6.1.3), encoded by SCO0006.
Subsystem: Biomass and maintenance functions

- ATP + Biotin + H+ => Biotinyl-5'-AMP + Diphosphate in the cytoplasm. biotin-[acetyl-CoA-carboxylase] ligase (EC 6.3.4.15), encoded by SCK13.19 [SCO4927].
- Apo-[carboxylase] + Biotinyl-5'-AMP => AMP + Holo-[carboxylase] + H+ in the cytoplasm. biotin-[acetyl-CoA carboxylase] synthetase (EC 6.3.4.15), encoded by SCK13.19 [SCO4927].
Subsystem: Biotin metabolism

- Betaine aldehyde + H2O + NADP+ => Glycine betaine + 2 H+ + NADPH in the cytoplasm. betaine-aldehyde dehydrogenase (EC 1.2.1.8), encoded by SCO4828 or SC6A9.10c [SCO5657] or SCO5666.
Subsystem: Alternate Carbon and Nitrogen source, Amines and Polyamines Metabolism

- carnitine + NAD+ <=> dhdcarn + H+ + NADH in the cytoplasm. CARNOX (EC 1.1.1.108), encoded by SCBAC8D1.10c [SCO6297].
Subsystem: L-carnitine degradation II

- 2 Hydrogen peroxide => 2 H2O + O2 in the cytoplasm. catalase (EC 1.11.1.6), encoded by katA [SCO0379] or cpeB [SCO0560] or (catB [SCO0666] and SCC117.02 [SCO2529]) or SC2G5.25c [SCO6204] or SCO7590.
- 2 H+ + 2 Superoxide anion => Hydrogen peroxide + O2 in the cytoplasm. superoxide dismutase (EC 1.15.1.1), encoded by SCO0999 or SCO2633 or SCO5254.
Subsystem: ROS Detoxification

- 3-(4-Hydroxyphenyl)pyruvate + O2 => (S)-4-Hydroxymandelate + CO2 in the cytoplasm. 4-hydroxymandelate synthase (EC 1.13.11.46), encoded by SCE63.04 [SCO3229].
- (S)-4-Hydroxymandelate + O2 => 4-Hydroxyphenylglyoxylate + Hydrogen peroxide in the cytoplasm. 4-hydroxymandelate oxidase (EC 1.1.3.46), encoded by SCE63.05 [SCO3228].
Subsystem: Biosynthesis of vancomycin group antibiotics

- Choline + NAD+ => Betaine aldehyde + H+ + NADH in the cytoplasm. choline dehydrogenase (EC 1.1.1.1, 1.1.99.1), encoded by SC2A6.14 [SCO4829] or SCJ12.11c [SCO0199] or SCO1705 or SC9H11.16c. [SCO7362].
Subsystem: Other Amino Acid Metabolism

- Choline + FAD => Betaine aldehyde + FADH2 in the cytoplasm. Choline dehydrogenase (EC 1.1.99.1), encoded by SC2A6.14 [SCO4829].
Subsystem: Other function

- N-Carbamoylputrescine + H2O + 2 H+ => CO2 + Ammonium + Putrescine in the cytoplasm. N-carbamoylputrescine amidase (EC 3.5.1.53), encoded by SC1A6.03 [SCO6414].
Subsystem: Polyamine metabolism

- ATP + Co2+ + H2O + Hydrogenobyrinate a,c diamide => ADP + Cob(II)yrinate a,c diamide + 2 H+ + Phosphate in the cytoplasm. cobaltochelatase (EC 6.6.1.2), encoded by cobN [SCO1849].
Subsystem: Cofactor and Prosthetic Group Biosynthesis, Porphyrin and Chlorophyll Metabolism

- Cu+ [extracellular] + H+ [cytoplasm] => Cu+ [cytoplasm] + H+ [extracellular]. copper transport in via proton antiport, no gene assigned.
Subsystem: Transport, Outer Membrane

- N,N'-diacetylchitobiose + H2O => 2 N-Acetyl-D-glucosamine in the cytoplasm. diacetylchitobiose hydrolase (EC 3.2.1.52), encoded by SCO0534 or nagA [SCO2758] or SCO2786 or SCE59.02c [SCO2943] or SCO4860 or SCO5235 or SCO6032.
Subsystem: Amino sugar and nucleotide sugar metabolism

- 2-Dehydro-3-deoxy-D-gluconate [extracellular] + H+ [extracellular] <=> 2-Dehydro-3-deoxy-D-gluconate [cytoplasm] + H+ [cytoplasm]. 2-dehydro-3-deoxy-D-gluconate transport via proton symport, reversible, no gene assigned.
Subsystem: Secondary transporters

- 2-Oxobutanoate + CO2 + H+ + NADH <=> NAD+ + D-erythro-3-Methylmalate in the cytoplasm. (2R,3S)-3-methylmalate:NAD+ oxidoreductase (EC 1.1.1.85), encoded by leuB [SCO5522].
Subsystem: Amino acid metabolism: Valine, Leucine and Isoleucine biosynthesis

- ATP + CoA + tetradecanoate (n-C14:0) => AMP + Diphosphate + Tetradecanoyl-CoA (n-C14:0CoA) in the cytoplasm. fatty-acid-CoA ligase (tetradecanoate) (EC 6.2.1.3), encoded by SC2G5.17 [SCO6196] or SC2G5.16 [SCO6195] or SC6G10.04 [SCO2131] or SCC24.15 [SCO2444] or SCC77.28c [SCO2561] or SCC46.05c [SCO2720] or SCE36.03 [SCO3436] or 2SC10A7.10 [SCO4006] or StBAC16H6.18c [SCO5983] or SC4B5.02c [SCO6552] or SC6F7.21 [SCO6968] or SC7A12.11 [SCO7244] or SCO4503 or SCO6790.
- (S)-3-Hydroxybutanoyl-CoA => (R)-3-Hydroxybutanoyl-CoA in the cytoplasm. 3-hydroxybutyryl-CoA epimerase (EC 5.1.2.3), encoded by SC5F2A.15 [SCO6732] or SC6A5.38 [SCO6789].
Subsystem: Fatty Acid Degradation

- ATP + CoA + tetradecenoate (n-C14:1) => AMP + Diphosphate + Tetradecenoyl-CoA (n-C14:1CoA) in the cytoplasm. fatty-acid-CoA ligase (tetradecenoate) (EC 6.2.1.3), encoded by SC2G5.17 [SCO6196] or SC2G5.16 [SCO6195] or SC6G10.04 [SCO2131] or SCC24.15 [SCO2444] or SCC77.28c [SCO2561] or SCC46.05c [SCO2720] or SCE36.03 [SCO3436] or 2SC10A7.10 [SCO4006] or StBAC16H6.18c [SCO5983] or SC4B5.02c [SCO6552] or SC6F7.21 [SCO6968] or SC7A12.11 [SCO7244] or SCO4503 or SCO6790.
Subsystem: Fatty Acid Metabolism

- 2 Oxidized ferredoxin + NADPH => 2 Reduced ferredoxin + H+ + NADP+ in the cytoplasm. putative ferredoxin/ferredoxin-NADP reductase (EC 1.18.1.2), encoded by SCF15.02 [SCO0681].
Subsystem: Photosynthesis

- 2 Farnesyl diphosphate <=> Diphosphate + Presqualene diphosphate in the cytoplasm. farnesyl-diphosphate:farnesyl-diphosphate farnesyltransferase (EC 2.5.1.21), no gene assigned.
- H+ + NADPH + Presqualene diphosphate <=> NADP+ + Diphosphate + Squalene in the cytoplasm. presqualene-diphosphate diphosphate-lyase (reducing, squalene-forming) (EC 2.5.1.21), no gene assigned.
Subsystem: Steroid biosynthesis

- CTP + Glycerol 3-phosphate + H+ => CDPglycerol + Diphosphate in the cytoplasm. glycerol-3-phosphate cytidylyltransferase (EC 2.7.7.39), no gene assigned.
- all-trans-Hexaprenyl diphosphate + Isopentenyl diphosphate => all-trans-Heptaprenyl diphosphate + Diphosphate in the cytoplasm. trans-hexaprenyltranstransferase (EC 2.5.1.-), encoded by SCD20.01 [SCO4583].
Subsystem: Teichoic acid biosynthesis

- D-Glucarate <=> 2-Dehydro-3-deoxy-D-glucarate + H2O in the cytoplasm. D-glucarate hydro-lyase (EC 4.2.1.40), encoded by SCC77.09c [SCO2542] or SCO7570.
Subsystem: Ascorbate and aldarate metabolism

- D-Glucarate [extracellular] + H+ [extracellular] <=> D-Glucarate [cytoplasm] + H+ [cytoplasm]. D-glucarate transport via proton symport, reversible, encoded by SCC77.08c [SCO2541].
Subsystem: Putative Transporters

- 2 Reduced glutathione + Hydrogen peroxide => Oxidized glutathione + 2 H2O in the cytoplasm. glutathione peridoxase (EC 1.11.1.9), encoded by SCD6.22c [SCO4444].
- Reduced glutathione + H2O => Cys-Gly + L-Glutamate in the cytoplasm. glutathione hydralase (EC 3.4.19.13), encoded by SC7H1.15 [SCO5945] or SC3C8.26 [SCO6407] or SC9B5.11 [SCO6444].
Subsystem: Glutathione metabolism

- (S)-3-Hydroxyisobutyrate + NAD+ <=> H+ + (S)-Methylmalonate semialdehyde + NADH in the cytoplasm. 3-hydroxyisobutyrate dehydrogenase (EC 1.1.1.31), encoded by SCM1.40c [SCO0907].
- H2O + L-Isoleucine + NAD+ => (S)-3-Methyl-2-oxopentanoate + H+ + NADH + Ammonium in the cytoplasm. isoleucine dehydrogenase (NAD, irreversible) (EC 1.4.1.9), encoded by SCO4089.
Subsystem: Amino acids and related molecules

- 5-Hydroxyisourate + H2O <=> H+ + 5-Hydroxy-2-oxo-4-ureido-2,5-dihydro-1H-imidazole-5-carboxylate in the cytoplasm. 5-hydroxyisourate amidohydrolase (EC 3.5.2.17), encoded by SC2G5.31 [SCO6210].
- H+ + 5-Hydroxy-2-oxo-4-ureido-2,5-dihydro-1H-imidazole-5-carboxylate <=> Allantoin + CO2 in the cytoplasm. 5-hydroxy-2-oxo-4-ureido-2,5-dihydro-1H-imidazole-5-carboxylate carboxy-lyase [(S)-allantoin-forming] (EC 4.1.1.97), encoded by SC2G5.30 [SCO6209].
Subsystem: Purine catabolism

- (S)-2-Acetolactate + H+ + NADPH => (R)-2,3-Dihydroxy-3-methylbutanoate + NADP+ in the cytoplasm. acetohydroxy acid isomeroreductase (EC 1.1.1.86), encoded by SCO5514 or SCO7154.
Subsystem: superpathway of branched chain amino acid biosynthesis

- Maleic acid <=> Fumarate in the cytoplasm. Maleate cis-trans-isomerase (EC 5.2.1.1), encoded by SCO2823.
Subsystem: Aromatic Compounds Degradation, Nicotinic acid pathway

- H+ + Mercaptopyruvate + Sulfite <=> Pyruvate + Thiosulfate in the cytoplasm. 3-Mercaptopyruvate:cyanide sulfurtransferase (EC 2.8.1.2), encoded by SCO4164 or SCO5854.
Subsystem: Cysteine and methionine metabolism

- Methanol [extracellular] <=> Methanol [cytoplasm]. Methanol reversible transport via diffusion, spontaneous (no gene).
Subsystem: Transport, Endoplasmic Reticular

- D-Glucose 6-phosphate => 1L-myo-Inositol 1-phosphate in the cytoplasm. myo-Inositol-1-phosphate synthase (EC 5.5.1.4), encoded by SCE29.12c [SCO3243] or SCH24.21c [SCO3899] or SC3F9.08 [SCO6573].
- CoA + Malonate semialdehyde + NAD+ => Acetyl-CoA + CO2 + NADH in the cytoplasm. methylmalonate-semialdehyde dehydrogenase (malonic semialdehyde) (EC 1.2.1.27), encoded by SCO2726.
Subsystem: Inositol Metabolism

- D-Mannitol + NAD+ => D-Fructose + H+ + NADH in the cytoplasm. mannitol 2-dehydrogenase (EC 1.1.1.67), no gene assigned.
Subsystem: Mannitol Metabolism

- 2 Undecaprenyl-diphospho-N-acetylmuramoyl-(N-acetylglucosamine)-L-ala-D-glu-meso-2,6-diaminopimeloyl-D-ala-D-ala => 2 H+ + two linked disacharide pentapeptide murein units (uncrosslinked, middle of chain) + 2 Undecaprenyl diphosphate in the cytoplasm. murein polymerizing transglycosylase, encoded by (SCH69.17 [SCO3847] or SC6G9.32 [SCO5301]) and (SCC61A.30 [SCO2709] or SCH24.16c [SCO3894]).
- two linked disacharide pentapeptide murein units (uncrosslinked, middle of chain) + Undecaprenyl-diphospho-N-acetylmuramoyl-(N-acetylglucosamine)-L-ala-D-glu-meso-2,6-diaminopimeloyl-D-ala-D-ala => H+ + three linked disacharide pentapeptide murein units (uncrosslinked, middle of chain) + Undecaprenyl diphosphate in the cytoplasm. murein polymerizing transglycosylase 2 (three linked units), encoded by (SCH69.17 [SCO3847] or SC6G9.32 [SCO5301]) and (SCC61A.30 [SCO2709] or SCH24.16c [SCO3894]).
Subsystem: Murein Biosynthesis

- S-Aminomethyldihydrolipoylprotein + H+ + 5,6,7,8-Tetrahydrofolate => Dihydrolipoylprotein + 5,10-Methylenetetrahydrofolate + Ammonium in the cytoplasm. Aminomethyltransferase (EC 2.1.2.10), encoded by gcvT [SCO5472].
Subsystem: One carbon pool by folate

- 2 H+ + 5,10-Methylenetetrahydrofolate + NADPH => 5-Methyltetrahydrofolate + NADP+ in the cytoplasm. Methylenetetrahydrofolate reductase (NADPH) (EC 1.5.1.20), encoded by SCO2103.
Subsystem: Cofactor biosynthesis: Folate biosynthesis

- Nitrate [extracellular] <=> Nitrate [cytoplasm]. nitrate transport via diffusion, no gene assigned.
Subsystem: NO3 transport

- Carbamoyl phosphate + Ornithine => L-Citrulline + H+ + Phosphate in the cytoplasm. ornithine carbamoyltransferase (irreversible) (EC 2.1.3.3), encoded by SCO5976.
Subsystem: Arginine and proline metabolism;Urea cycle and metabolism of amino groups

- ATP [cytoplasm] + H2O [cytoplasm] + Ornithine [extracellular] => ADP [cytoplasm] + H+ [cytoplasm] + Ornithine [cytoplasm] + Phosphate [cytoplasm]. ornithine transport via ABC system (EC 3.6.3.21), encoded by SCE20.05 [SCO2831] and SCE20.03 [SCO2829] and SCE20.04 [SCO2830] and SCE20.02 [SCO2828].
Subsystem: ORN transport

- ATP + Bicarbonate + Pyruvate => ADP + H+ + Oxaloacetate + Phosphate in the cytoplasm. pyruvate carboxylase (EC 6.4.1.1), encoded by SCO0546.
Subsystem: TCA cycle

- S-Adenosyl-L-methionine + H2O + Precorrin 5 => Acetate + S-Adenosyl-L-homocysteine + H+ + Precorrin 6A in the cytoplasm. precorrin-6A synthase (EC 2.1.1.152), encoded by SC6F7.24c [SCO6971].
- H+ + Precorrin 8 => Hydrogenobyrinate in the cytoplasm. precorrin-8X methylmutase (EC 5.4.99.61), encoded by cobH [SCO3282].
Subsystem: Cofactor biosynthesis: Vitamin B12

- dihydrolipoamide + NAD+ <=> H+ + lipoamide + NADH in the cytoplasm. Dihydrolipoamide dehydrogenase (EC 1.8.1.4), encoded by SCM1.17c [SCO0884] or SCO2180 or SCK13.11 [SCO4919].
Subsystem: Glycolysis / Gluconeogenesis;Alanine and aspartate metabolism;Glycine, serine and threonine metabolism

- H2O + Penicillin G <=> 6-Aminopenicillanate + Phenylacetic acid in the cytoplasm. Penicillin amidohydrolase (EC 3.5.1.11), encoded by SCO3184 or SCO4049.
Subsystem: penicillin breakdown

- H2O + Phenylacetyl-CoA => CoA + H+ + Phenylacetic acid in the cytoplasm. phenylacetyl-CoA thioesterase (EC 3.1.2.-), encoded by SCO7470.
Subsystem: Aromatic Acid Breakdown

- L-1-Pyrroline-3-hydroxy-5-carboxylate + H2O + H+ <=> L-4-Hydroxyglutamate semialdehyde in the cytoplasm. L-1-Pyrroline-3-hydroxy-5-carboxylate spontaneous conversion to L-4-Hydroxyglutamate semialdehyde, spontaneous (no gene).
Subsystem: Glyoxylate Biosynthesis

- FAD + H2O + Pyruvate => Acetate + CO2 + FADH2 in the cytoplasm. pyruvate oxidase (EC 1.2.2.2), encoded by SC1A9.19 [SCO6155] or SC6D11.08 [SCO7412].
Subsystem: Energy Production and Conversion

- ATP + Diphosphate <=> ADP + Inorganic triphosphate in the cytoplasm. polyphosphate kinase (EC 2.7.4.1), encoded by SCO4145.
Subsystem: Respiration

- D-4'-Phosphopantothenate + ATP + L-Cysteine => N-((R)-4-Phosphopantothenoyl)-L-cysteine + AMP + H+ + Diphosphate in the cytoplasm. (R)-4'-Phosphopantothenate:L-cysteine ligase (EC 6.3.2.5), encoded by SCO1477.
Subsystem: CoA Biosynthesis

- H+ + Phenylpyruvate => CO2 + Phenylacetaldehyde in the cytoplasm. phenylpyruvate decarboxylase (EC 4.1.1.43), no gene assigned.
Subsystem: Aromatic Compounds Degradation, Phenylacetyl CoA Catabolom

- 2 H+ + NADH + O2 + salicylate => CATECHOL + CO2 + H2O + NAD+ in the cytoplasm. Salicylate 1-monooxygenase (EC 1.14.13.1), encoded by SCE29.14c [SCO3245].
Subsystem: Dioxin degradation

- S-Adenosyl-L-methionine + Precorrin 1 => S-Adenosyl-L-homocysteine + dihydrosirohydrochlorin in the cytoplasm. uroporphyrin-III methyltransferase (EC 2.1.1.107), encoded by SCL11.09c [SCO1553] or SCE68.15c [SCO3317].
Subsystem: adenosylcobalamin biosynthesis II (aerobic)

- H2O + Sedoheptulose 1,7-bisphosphate => Phosphate + Sedoheptulose 7-phosphate in the cytoplasm. Phosphoric-monoester hydrolases (EC 3.1.3.11), encoded by glpX [SCO5047].
Subsystem: Carbon fixation

- Phosphoenolpyruvate [cytoplasm] + D-Sorbitol [extracellular] => Pyruvate [cytoplasm] + Sorbitol 6-phosphate [cytoplasm]. D-sorbitol transport via PEP:PTS (EC 2.7.1.69), encoded by malX [SCO0434] and SC1A8A.10 [SCO1390] and SCE19A.06 [SCO2906] and SCE19A.07 [SCO2907] and SCE22.13c [SCO3196].
Subsystem: PEP-dependent transporter

- S-Adenosylmethioninamine + Spermidine => 5-Methylthioadenosine + H+ + Spermine in the cytoplasm. spermine synthase (EC 2.5.1.16), encoded by SCH10.33c [SCO3655] or SCC24.26c [SCO2455].
Subsystem: Urea cycle/amino group metabolism

- 2 H+ + O2 + undecylprodigiosin => 2 H2O + Streptorubin B in the cytoplasm. SRUBSYN, encoded by SCO5897.
Subsystem: streptorubin B biosynthesis

- 2 H+ [extracellular] + Menaquinone 9 [cytoplasm] + Succinate [cytoplasm] => Fumarate [cytoplasm] + 2 H+ [cytoplasm] + Menaquinol 9 [cytoplasm]. succinate dehydrogenase (menaquione-9) (EC 1.3.99.1), encoded by (sdhA [SCO4856] or sdhA [SCO5107] or SC4B10.10c [SCO7109]) and (sdhB [SCO4855] or SCO5106) and SC5G8.26c [SCO4858] and SC5G8.25c [SCO4857].
Subsystem: Energy Metabolism

- Fumarate [extracellular] + Succinate [cytoplasm] <=> Fumarate [cytoplasm] + Succinate [extracellular]. succinate/fumarate antiporter, no gene assigned.
Subsystem: FUM transport

- ATP [cytoplasm] + H2O [cytoplasm] + sucrose [extracellular] => ADP [cytoplasm] + H+ [cytoplasm] + Phosphate [cytoplasm] + Sucrose [cytoplasm]. sucrose transport via ABC system, no gene assigned. Closed in the default model.
Subsystem: SUC transport

- 6 Oxidized ferredoxin + 3 H2O + Hydrogen sulfide <=> 6 Reduced ferredoxin + 8 H+ + Sulfite in the cytoplasm. Hydrogen-sulfide:ferredoxin oxidoreductase (EC 1.8.7.1), encoded by SCBAC1A6.26c [SCO6102].
Subsystem: Sulfur Cysteine and methionine metabolism

- H2O + NAD+ + 2,3,4,5-Tetrahydrodipicolinate <=> 2,3-Dihydrodipicolinate + H+ + NADH in the cytoplasm. 2,3,4,5-tetrahydrodipicolinate:NAD+ 4-oxidoreductase (EC 1.17.1.8), encoded by dapB [SCO5739].
Subsystem: Lysine biosynthesis

- Hydrogen peroxide + Reduced thioredoxin => 2 H2O + Oxidized thioredoxin in the cytoplasm. hydrogen peroxide reductase (thioredoxin) (EC 1.11.1.15, 1.11.1.16), encoded by ((SCO2901 or SC9H11.07 [SCO7353]) and (SCO0885 or SCO3889 or SCO5419 or SCO5438)) or SCD6.22c [SCO4444].
Subsystem: Cofactor and Prosthetic Group Metabolism

- L-Allo-threonine => Acetaldehyde + Glycine in the cytoplasm. L-allo-Threonine Aldolase (EC 4.1.2.48), encoded by 2SCG4.03c [SCO1087] or glyA [SCO4837] or glyA [SCO5470] or SCO5364.
- L-Threonine => Acetaldehyde + Glycine in the cytoplasm. Threonine aldolase (EC 4.1.2.48), encoded by 2SCG4.03c [SCO1087] or glyA [SCO4837] or glyA [SCO5470] or SCO5364.
Subsystem: Glycine, serine, alanine, and threonine metabolism

- beta-D-Fructose 6-phosphate + Glyceraldehyde 3-phosphate <=> D-Erythrose 4-phosphate + D-Xylulose 5-phosphate in the cytoplasm. beta-D-Fructose 6-phosphate:D-glyceraldehyde-3-phosphate glycolaldehyde transferase (EC 2.2.1.1), encoded by SCO1935 or tktA2 [SCO6497] or tktB [SCO6663].
Subsystem: Pentose phosphate pathway;Carbon fixation

- dUMP + Reduced FMN + 5,10-Methylenetetrahydrofolate => dTMP + FMN + 5,6,7,8-Tetrahydrofolate in the cytoplasm. thymidylate synthase (Flavin-dependent) (EC 2.1.1.45), encoded by thyX [SCO5743].
Subsystem: Nucleotide interconversion

- H+ + NADH + O2 + toluene => NAD+ + toluene-cis-1,2-dihydrodiol in the cytoplasm. Toluene dioxygenase (EC 1.14.12.11), no gene assigned.
Subsystem: Toluene degradation

- H2O + 2 H+ + Urea => CO2 + 2 Ammonium in the cytoplasm. urease (EC 3.5.1.5), encoded by (ureC [SCO1234] and ureB [SCO1235] and ureA [SCO1236]) or (ureAB [SCO5525] and ureC [SCO5526]).
Subsystem: UREA CYCLE